Lipopolysaccharide biosynthesis - Xanthomonas campestris pv. campestris 8004
KEGG pathway xcb00540
Organism: Xanthomonas campestris pv. campestris 8004 (Prokaryotes > Bacteria > other Gammaproteobacteria > Xanthomonas)
Genes are placed on KEGG's reference pathway by orthology. The organism may not use every step.
Class: Metabolism > Glycan biosynthesis and metabolism

Lipopolysaccharide (LPS) is the major component of the outer membrane of Gram-negative bacteria consisting of three domains: a hydrophobic anchor called lipid A, a non-repeating core oligosaccharide (OS) and a repetitive glycan polymer called O-antigen or O-polysaccharide (O-PS). The enzymes for the biosynthesis of lipid A are well conserved among Gram-negative bacterial species. The core OS connecting lipid A with O-antigen is divided into inner and outer parts. Five core types, K-12 and R1-R4, are identified in Escherichia coli, with the common inner part composed of Kdo (ketodeoxyoctulosonic acid) and Hep (heptose) residues and the outer part made of various sugar residues. O-antigen is the most variable part used for serotyping of pathogenic Escherichia coli, where about 170 types are known. All three domains are involved in toxicity, pathogenicity, antimicrobial resistance and other activities.

KDO2-lipid A biosynthesis, Raetz pathway, LpxL-LpxM type (module M00060, partly present)
(1) UDP-N-acetyl-alpha-D-glucosamine => UDP-3-O-(3-hydroxytetradecanoyl)-N-acetylglucosamine. (3R)-3-Hydroxytetradecanoyl-[acyl-carrier protein] + UDP-N-acetyl-alpha-D-glucosamine <=> Acyl-carrier protein + UDP-3-O-(3-hydroxytetradecanoyl)-N-acetylglucosamine (R04567, EC 2.3.1.129). Catalysed by UDP-N-acetylglucosamine acyltransferase: XC_2877.
(2) UDP-3-O-(3-hydroxytetradecanoyl)-N-acetylglucosamine => UDP-3-O-(3-hydroxytetradecanoyl)-D-glucosamine. UDP-3-O-(3-hydroxytetradecanoyl)-N-acetylglucosamine + H2O <=> UDP-3-O-(3-hydroxytetradecanoyl)-D-glucosamine + Acetate (R04587, EC 3.5.1.108). Catalysed by UDP-3-O-[3-hydroxymyristoyl] N-acetylglucosamine deacetylase: XC_3504.
(3) UDP-3-O-(3-hydroxytetradecanoyl)-D-glucosamine => UDP-2,3-bis(3-hydroxytetradecanoyl)glucosamine. UDP-3-O-(3-hydroxytetradecanoyl)-D-glucosamine + (3R)-3-Hydroxytetradecanoyl-[acyl-carrier protein] <=> UDP-2,3-bis(3-hydroxytetradecanoyl)glucosamine + Acyl-carrier protein (R04550, EC 2.3.1.191). Catalysed by UDP-3-O-[3-hydroxymyristoyl] glucosamine N-acyltransferase: XC_2875.
(4) UDP-2,3-bis(3-hydroxytetradecanoyl)glucosamine => Lipid X. UDP-2,3-bis(3-hydroxytetradecanoyl)glucosamine + H2O <=> UMP + Lipid X (R04549, EC 3.6.1.54). Catalysed by UDP-2,3-diacylglucosamine hydrolase: XC_3278.
(5) UDP-2,3-bis(3-hydroxytetradecanoyl)glucosamine + Lipid X => Lipid A disaccharide. UDP-2,3-bis(3-hydroxytetradecanoyl)glucosamine + Lipid X <=> UDP + Lipid A disaccharide (R04606, EC 2.4.1.182). Catalysed by lipid-A-disaccharide synthase: XC_2878.
(6) Lipid A disaccharide => 2,3,2'3'-Tetrakis(3-hydroxytetradecanoyl)-D-glucosaminyl-1,6-beta-D-glucosamine 1,4'-bisphosphate. ATP + Lipid A disaccharide <=> ADP + 2,3,2'3'-Tetrakis(3-hydroxytetradecanoyl)-D-glucosaminyl-1,6-beta-D-glucosamine 1,4'-bisphosphate (R04657, EC 2.7.1.130). Catalysed by tetraacyldisaccharide 4'-kinase: XC_1996.
(7) 2,3,2'3'-Tetrakis(3-hydroxytetradecanoyl)-D-glucosaminyl-1,6-beta-D-glucosamine 1,4'-bisphosphate => 3-Deoxy-D-manno-octulosonyl-lipid IV(A). 2,3,2'3'-Tetrakis(3-hydroxytetradecanoyl)-D-glucosaminyl-1,6-beta-D-glucosamine 1,4'-bisphosphate + CMP-3-deoxy-D-manno-octulosonate <=> 3-Deoxy-D-manno-octulosonyl-lipid IV(A) + CMP (R04658, EC 2.4.99.12). Catalysed by 3-deoxy-D-manno-octulosonic-acid transferase: XC_0827.
(8) 3-Deoxy-D-manno-octulosonyl-lipid IV(A) => KDO2-lipid IVA. 3-Deoxy-D-manno-octulosonyl-lipid IV(A) + CMP-3-deoxy-D-manno-octulosonate <=> KDO2-lipid IVA + CMP (R05074, EC 2.4.99.13). Catalysed by 3-deoxy-D-manno-octulosonic-acid transferase: XC_0827.
(9) KDO2-lipid IVA => Lauroyl-KDO2-lipid IV(A). Dodecanoyl-[acyl-carrier protein] + KDO2-lipid IVA <=> Lauroyl-KDO2-lipid IV(A) + Acyl-carrier protein (R05146, EC 2.3.1.241). Catalysed by Kdo2-lipid IVA lauroyltransferase/acyltransferase: XC_0826, XC_3808.
(10) Lauroyl-KDO2-lipid IV(A) => KDO2-lipid A. Reaction R05075. No gene is listed for this step.

Further reactions
- 1-Dephospho-KDO2-lipid A => 1-PEtN-KDO2-lipid A. Phosphatidylethanolamine + 1-Dephospho-KDO2-lipid A <=> Diacylglycerol + 1-PEtN-KDO2-lipid A (R12202, EC 2.7.8.43). Catalysed by lipid A ethanolaminephosphotransferase: XC_3129.
- 4'-Dephosphorylated 1-PEtN-KDO-lipid A => H. pylori KDO-lipid A. 4'-Dephosphorylated 1-PEtN-KDO-lipid A + H2O <=> H. pylori KDO-lipid A + (R)-3-(Tetradecanoyloxy)hexadecanoic acid (R12204, EC 3.1.1.-). Catalysed by lipid A 3-O-deacylase: XC_0709.
- 3-Deoxy-D-manno-octulosonyl-lipid IV(A) => 4-O-Phospho-alpha-Kdo-(2->6)-lipid IVA. 3-Deoxy-D-manno-octulosonyl-lipid IV(A) + ATP <=> 4-O-Phospho-alpha-Kdo-(2->6)-lipid IVA + ADP (R09767, EC 2.7.1.166). Catalysed by 3-deoxy-D-manno-octulosonic acid kinase: XC_3251.
- KDO2-lipid A => KDO2-lipid A 1-(2-aminoethyl diphosphate). Phosphatidylethanolamine + KDO2-lipid A <=> Diacylglycerol + KDO2-lipid A 1-(2-aminoethyl diphosphate) (R11555, EC 2.7.8.43). Catalysed by lipid A ethanolaminephosphotransferase: XC_3129.
- KDO2-lipid A 1-(2-aminoethyl diphosphate) => KDO2-lipid A 1,4'-bis(2-aminoethyl diphosphate). Phosphatidylethanolamine + KDO2-lipid A 1-(2-aminoethyl diphosphate) <=> Diacylglycerol + KDO2-lipid A 1,4'-bis(2-aminoethyl diphosphate) (R11557, EC 2.7.8.43). Catalysed by lipid A ethanolaminephosphotransferase: XC_3129.
- KDO2-lipid A => 3'-O-Deacylated KDO2-lipid A. KDO2-lipid A + H2O <=> 3'-O-Deacylated KDO2-lipid A + (R)-3-(Tetradecanoyloxy)tetradecanoic acid (R12196, EC 3.1.1.-). Catalysed by lipid A 3-O-deacylase: XC_0709.
- KDO2-lipid A => (S)-2-Hydroxymyristate-modified lipid A. KDO2-lipid A + 2-Oxoglutarate + Oxygen <=> (S)-2-Hydroxymyristate-modified lipid A + Succinate + CO2 (R12210, EC 1.14.11.-). Catalysed by beta-hydroxylase: XC_0394.
- D-Arabinose 5-phosphate => 3-Deoxy-D-manno-octulosonate 8-phosphate. 3-Deoxy-D-manno-octulosonate 8-phosphate + Orthophosphate <=> Phosphoenolpyruvate + D-Arabinose 5-phosphate + H2O (R03254, EC 2.5.1.55). Catalysed by 2-dehydro-3-deoxyphosphooctonate aldolase (KDO 8-P synthase): XC_2533.
- 3-Deoxy-D-manno-octulosonate 8-phosphate => 3-Deoxy-D-manno-octulosonate. 3-Deoxy-D-manno-octulosonate 8-phosphate + H2O <=> 3-Deoxy-D-manno-octulosonate + Orthophosphate (R03350, EC 3.1.3.45). Catalysed by 3-deoxy-D-manno-octulosonate 8-phosphate phosphatase (KDO 8-P phosphatase): XC_1315.
- 3-Deoxy-D-manno-octulosonate => CMP-3-deoxy-D-manno-octulosonate. CTP + 3-Deoxy-D-manno-octulosonate <=> Diphosphate + CMP-3-deoxy-D-manno-octulosonate (R03351, EC 2.7.7.38). Catalysed by 3-deoxy-manno-octulosonate cytidylyltransferase (CMP-KDO synthetase): XC_1997.
- Octadecanoyl-[acyl-carrier protein] + H. pylori KDO2-lipid IVA <=> Stearoyl-KDO2-lipid IVA + Acyl-carrier protein (R12193, EC 2.3.1.-). Catalysed by Kdo2-lipid IVA lauroyltransferase/acyltransferase: XC_0826, XC_3808.
- D-Arabinose 5-phosphate <=> D-Ribulose 5-phosphate (R01530, EC 5.3.1.13). Catalysed by arabinose-5-phosphate isomerase: XC_1316.
- 3-Deoxy-D-manno-octulosonyl-lipid IV(A) + CMP-3-deoxy-D-manno-octulosonate <=> Di[3-deoxy-D-manno-octulosonyl]-lipid IV(A) + CMP (R06285, EC 2.4.99.13). Catalysed by 3-deoxy-D-manno-octulosonic-acid transferase: XC_0827.

Other genes on the map
- XC_3815: conserved hypothetical protein [K02847; EC 2.4.99.26]
